Pathway: Carbon metabolism - Shewanella dokdonensis
KEGG pathway sdk01200
Organism: Shewanella dokdonensis (Prokaryotes > Bacteria > other Gammaproteobacteria > Shewanella)
Genes are placed on KEGG's reference pathway by orthology. The organism may not use every step.
Class: Pathway map

[Glycine cleavage system (module M00621, complete in this genome)]
1) Glycine + Lipoylprotein <=> [Protein]-S8-aminomethyldihydrolipoyllysine + CO2 (R03425, EC 1.4.4.2). Catalysed by glycine cleavage system P protein (glycine dehydrogenase): gcvP (KHX94_13935).
2) [Protein]-S8-aminomethyldihydrolipoyllysine + Tetrahydrofolate <=> Dihydrolipoylprotein + 5,10-Methylenetetrahydrofolate + Ammonia (R04125, EC 2.1.2.10). Catalysed by glycine cleavage system T protein (aminomethyltransferase): gcvT (KHX94_13925).
3) Dihydrolipoylprotein => Lipoylprotein. Dihydrolipoylprotein + NAD+ <=> Lipoylprotein + NADH + H+ (R03815, EC 1.8.1.4). Catalysed by dihydrolipoyl dehydrogenase: lpdA (KHX94_07260).
4) From the substrate of step 2: Glycine + Tetrahydrofolate => Ammonia + 5,10-Methylenetetrahydrofolate. Glycine + Tetrahydrofolate + NAD+ <=> 5,10-Methylenetetrahydrofolate + Ammonia + CO2 + NADH + H+ (R01221, EC 1.4.1.27). Catalysed by glycine cleavage system P protein (glycine dehydrogenase): gcvP; dihydrolipoyl dehydrogenase: lpdA; glycine cleavage system T protein (aminomethyltransferase): gcvT; glycine cleavage system H protein: gcvH (KHX94_13930).

[Citrate cycle, first carbon oxidation, oxaloacetate => 2-oxoglutarate (module M00010, complete in this genome)]
1) Oxaloacetate + Acetyl-CoA <=> Citrate. Citrate + CoA <=> Acetyl-CoA + H2O + Oxaloacetate (R00351, EC 2.3.3.1). Catalysed by citrate synthase: KHX94_01805.
2) Citrate => Isocitrate. Citrate <=> cis-Aconitate + H2O (R01325, EC 4.2.1.3). Catalysed by aconitate hydratase 2 / 2-methylisocitrate dehydratase: acnB (KHX94_07235). Then: Isocitrate <=> cis-Aconitate + H2O (R01900, EC 4.2.1.3). Catalysed by aconitate hydratase 2 / 2-methylisocitrate dehydratase: acnB. Alternatively: Citrate <=> Isocitrate (R01324, EC 4.2.1.3). Catalysed by aconitate hydratase 2 / 2-methylisocitrate dehydratase: acnB.
3) Isocitrate => 2-Oxoglutarate. Isocitrate + NADP+ <=> Oxalosuccinate + NADPH + H+ (R01899, EC 1.1.1.42). Catalysed by isocitrate dehydrogenase: KHX94_17275. Then: Oxalosuccinate <=> 2-Oxoglutarate + CO2 (R00268, EC 1.1.1.42). Catalysed by isocitrate dehydrogenase: KHX94_17275. Alternatively: Isocitrate + NADP+ <=> 2-Oxoglutarate + CO2 + NADPH + H+ (R00267, EC 1.1.1.42). Catalysed by isocitrate dehydrogenase: KHX94_17275.

[Cysteine biosynthesis, serine => cysteine (module M00021, complete in this genome)]
1) L-Serine => O-Acetyl-L-serine. L-Serine + Acetyl-CoA <=> O-Acetyl-L-serine + CoA (R00586, EC 2.3.1.30). Catalysed by serine O-acetyltransferase: cysE (KHX94_02090).
2) O-Acetyl-L-serine + Hydrogen sulfide => L-Cysteine. O-Acetyl-L-serine + Hydrogen sulfide <=> L-Cysteine + Acetate (R00897, EC 2.5.1.47). Catalysed by cysteine synthase: cysK (KHX94_00370).

[Phosphate acetyltransferase-acetate kinase pathway, acetyl-CoA => acetate (module M00579, complete in this genome)]
1) Acetyl-CoA <=> Acetyl phosphate. Acetyl-CoA + Orthophosphate <=> CoA + Acetyl phosphate (R00230, EC 2.3.1.8). Catalysed by phosphate acetyltransferase: pta (KHX94_01225).
2) Acetyl phosphate <=> Acetate. ATP + Acetate <=> ADP + Acetyl phosphate (R00315, EC 2.7.2.1). Catalysed by acetate kinase: ackA (KHX94_01220).

[CAM (Crassulacean acid metabolism), dark (module M00168, complete in this genome)]
1) Phosphoenolpyruvate + CO2 => Oxaloacetate. Orthophosphate + Oxaloacetate <=> H2O + Phosphoenolpyruvate + CO2 (R00345, EC 4.1.1.31). Catalysed by phosphoenolpyruvate carboxylase: ppc (KHX94_10325).
2) Oxaloacetate <=> (S)-Malate. (S)-Malate + NAD+ <=> Oxaloacetate + NADH + H+ (R00342, EC 1.1.1.37). Catalysed by malate dehydrogenase: mdh (KHX94_04795).

[Reductive pentose phosphate cycle (Calvin cycle) (module M00165, partly present)]
1) CO2 + D-Ribulose 1,5-bisphosphate => 3-Phospho-D-glycerate. Reaction R00024. No gene is listed for this step.
2) 3-Phospho-D-glycerate <=> 3-Phospho-D-glyceroyl phosphate. Reaction R01512. No gene is listed for this step.
3) 3-Phospho-D-glyceroyl phosphate <=> D-Glyceraldehyde 3-phosphate. Reaction R01061 or R01063. No gene is listed for this step.
4) D-Glyceraldehyde 3-phosphate <=> Glycerone phosphate (R01015, EC 5.3.1.1). Catalysed by triosephosphate isomerase (TIM): tpiA (KHX94_04530).
5) D-Glyceraldehyde 3-phosphate + Glycerone phosphate <=> D-Fructose 1,6-bisphosphate. D-Fructose 1,6-bisphosphate <=> Glycerone phosphate + D-Glyceraldehyde 3-phosphate (R01068, EC 4.1.2.13). Catalysed by fructose-bisphosphate aldolase, class II: fba (KHX94_05090).
6) D-Fructose 1,6-bisphosphate => D-Fructose 6-phosphate. D-Fructose 1,6-bisphosphate + H2O <=> D-Fructose 6-phosphate + Orthophosphate (R00762, EC 3.1.3.11). Catalysed by fructose-1,6-bisphosphatase I: KHX94_13490.
7) D-Fructose 6-phosphate + D-Glyceraldehyde 3-phosphate <=> D-Erythrose 4-phosphate + D-Xylulose 5-phosphate (R01067, EC 2.2.1.1). Catalysed by transketolase: KHX94_03295, KHX94_03305.
8) D-Erythrose 4-phosphate + Glycerone phosphate => Sedoheptulose 1,7-bisphosphate. Sedoheptulose 1,7-bisphosphate <=> Glycerone phosphate + D-Erythrose 4-phosphate (R01829, EC 4.1.2.13). Catalysed by fructose-bisphosphate aldolase, class II: fba.
9) From the product of step 7: D-Erythrose 4-phosphate + D-Fructose 6-phosphate <=> Sedoheptulose 7-phosphate + D-Glyceraldehyde 3-phosphate. Reaction R08575. No gene is listed for this step.
10) From the product of step 8: Sedoheptulose 1,7-bisphosphate => Sedoheptulose 7-phosphate. Reaction R01845. No gene is listed for this step.
11) Sedoheptulose 7-phosphate + D-Glyceraldehyde 3-phosphate <=> D-Ribose 5-phosphate + D-Xylulose 5-phosphate (R01641, EC 2.2.1.1). Catalysed by transketolase: KHX94_03295, KHX94_03305.
12) D-Ribose 5-phosphate <=> D-Ribulose 5-phosphate (R01056, EC 5.3.1.6). Catalysed by ribose 5-phosphate isomerase A: rpiA (KHX94_13880).
13) From the product of step 11: D-Xylulose 5-phosphate <=> D-Ribulose 5-phosphate. D-Ribulose 5-phosphate <=> D-Xylulose 5-phosphate (R01529, EC 5.1.3.1). Catalysed by ribulose-phosphate 3-epimerase: rpe (KHX94_10415).
14) D-Ribulose 5-phosphate => D-Ribulose 1,5-bisphosphate. Reaction R01523. No gene is listed for this step.

[Citrate cycle (TCA cycle, Krebs cycle) (module M00009, partly present)]
1) Acetyl-CoA + Oxaloacetate <=> Citrate. Reaction R00351 (KHX94_01805), as in step 1 of module M00010.
2) Citrate => Isocitrate. Reaction R01325 (acnB), as in step 2 of module M00010. Then: Reaction R01900 (acnB), as in step 2 of module M00010. Alternatively: Reaction R01324 (acnB), as in step 2 of module M00010.
3) Isocitrate => 2-Oxoglutarate. Reaction R01899 (KHX94_17275), as in step 3 of module M00010. Then: Reaction R00268 (KHX94_17275), as in step 3 of module M00010. Alternatively: Reaction R00267 (KHX94_17275), as in step 3 of module M00010.
4) 2-Oxoglutarate + Enzyme N6-(lipoyl)lysine => [Dihydrolipoyllysine-residue succinyltransferase] S-succinyldihydrolipoyllysine. Reaction R00621 then R03316 or R01700. No gene is listed for this step.
5) [Dihydrolipoyllysine-residue succinyltransferase] S-succinyldihydrolipoyllysine => Succinyl-CoA + Enzyme N6-(dihydrolipoyl)lysine. Reaction R02570. No gene is listed for this step.
6) Enzyme N6-(dihydrolipoyl)lysine => Enzyme N6-(lipoyl)lysine. Enzyme N6-(dihydrolipoyl)lysine + NAD+ <=> Enzyme N6-(lipoyl)lysine + NADH + H+ (R07618, EC 1.8.1.4). Catalysed by dihydrolipoyl dehydrogenase: lpdA.
7) Succinyl-CoA <=> Succinate. ATP + Succinate + CoA <=> ADP + Orthophosphate + Succinyl-CoA (R00405, EC 6.2.1.5). Catalysed by succinyl-CoA synthetase alpha subunit: sucD (KHX94_01765); succinyl-CoA synthetase beta subunit: sucC (KHX94_01770).
8) Succinate <=> Fumarate. Quinone + Succinate <=> Hydroquinone + Fumarate (R02164, EC 1.3.5.1). Catalysed by succinate dehydrogenase flavoprotein subunit: sdhA (KHX94_01790); succinate dehydrogenase iron-sulfur subunit: KHX94_01785; succinate dehydrogenase cytochrome b subunit: sdhC (KHX94_01800); succinate dehydrogenase membrane anchor subunit: sdhD (KHX94_01795); succinate dehydrogenase flavoprotein subunit: frdA (KHX94_13170); succinate dehydrogenase iron-sulfur subunit: KHX94_13175; succinate dehydrogenase subunit C: frdC (KHX94_13180); succinate dehydrogenase subunit D: frdD (KHX94_13185).
9) Fumarate <=> (S)-Malate. Reaction R01082. No gene is listed for this step.
10) (S)-Malate <=> Oxaloacetate. Reaction R00342 (mdh), as in step 2 of module M00168.

[Formaldehyde assimilation, serine pathway (module M00346, partly present)]
1) Glycine => L-Serine. 5,10-Methylenetetrahydrofolate + Glycine + H2O <=> Tetrahydrofolate + L-Serine (R00945, EC 2.1.2.1). Catalysed by glycine hydroxymethyltransferase: KHX94_03755.
2) L-Serine => Hydroxypyruvate. Reaction R00588. No gene is listed for this step.
3) Hydroxypyruvate => D-Glycerate. D-Glycerate + NAD+ <=> Hydroxypyruvate + NADH + H+ (R01388, EC 1.1.1.29). Catalysed by glycerate dehydrogenase: KHX94_04680.
4) D-Glycerate => 2-Phospho-D-glycerate. Reaction R08572. No gene is listed for this step.
5) 2-Phospho-D-glycerate <=> Phosphoenolpyruvate. 2-Phospho-D-glycerate <=> Phosphoenolpyruvate + H2O (R00658, EC 4.2.1.11). Catalysed by enolase 1/2/3: eno (KHX94_15740).
6) Phosphoenolpyruvate => Oxaloacetate. Reaction R00345 (ppc), as in step 1 of module M00168.
7) Oxaloacetate <=> (S)-Malate. Reaction R00342 (mdh), as in step 2 of module M00168.
8) (S)-Malate => L-Malyl-CoA. Reaction R01256. No gene is listed for this step.
9) L-Malyl-CoA <=> Glyoxylate. Reaction R00473. No gene is listed for this step.
10) Glyoxylate => Glycine. Reaction R00588. No gene is listed for this step.

[Glycolysis, core module involving three-carbon compounds (module M00002, partly present)]
1) Glycerone phosphate <=> D-Glyceraldehyde 3-phosphate. Reaction R01015 (tpiA), as in step 4 of module M00165.
2) D-Glyceraldehyde 3-phosphate <=> 3-Phospho-D-glyceroyl phosphate. Reaction R01061 or R01063. No gene is listed for this step.
3) 3-Phospho-D-glyceroyl phosphate <=> 3-Phospho-D-glycerate. Reaction R01512. No gene is listed for this step.
4) 3-Phospho-D-glycerate <=> 2-Phospho-D-glycerate. 2-Phospho-D-glycerate <=> 3-Phospho-D-glycerate (R01518, EC 5.4.2.12). Catalysed by 2,3-bisphosphoglycerate-independent phosphoglycerate mutase: gpmM (KHX94_08905).
5) 2-Phospho-D-glycerate <=> Phosphoenolpyruvate. Reaction R00658 (eno), as in step 5 of module M00346.
6) Phosphoenolpyruvate => Pyruvate. ATP + Pyruvate <=> ADP + Phosphoenolpyruvate (R00200, EC 2.7.1.40). Catalysed by pyruvate kinase: pyk (KHX94_17770).

[Serine biosynthesis, glycerate-3P => serine (module M00020, partly present)]
1) 3-Phospho-D-glycerate => 3-Phosphonooxypyruvate. 3-Phospho-D-glycerate + NAD+ <=> 3-Phosphonooxypyruvate + NADH + H+ (R01513, EC 1.1.1.95). Catalysed by D-3-phosphoglycerate dehydrogenase / 2-oxoglutarate reductase: serA (KHX94_13730).
2) 3-Phosphonooxypyruvate => O-Phospho-L-serine. Reaction R04173. No gene is listed for this step.
3) O-Phospho-L-serine => L-Serine. O-Phospho-L-serine + H2O <=> L-Serine + Orthophosphate (R00582, EC 3.1.3.3). Catalysed by phosphoserine phosphatase: serB (KHX94_04420).

[Entner-Doudoroff pathway, glucose-6P => glyceraldehyde-3P + pyruvate (module M00008, partly present)]
1) beta-D-Glucose 6-phosphate => D-Glucono-1,5-lactone 6-phosphate. Reaction R02736. No gene is listed for this step.
2) D-Glucono-1,5-lactone 6-phosphate => 6-Phospho-D-gluconate. D-Glucono-1,5-lactone 6-phosphate + H2O <=> 6-Phospho-D-gluconate (R02035, EC 3.1.1.31). Catalysed by 6-phosphogluconolactonase: pgl (KHX94_17785).
3) 6-Phospho-D-gluconate => 2-Dehydro-3-deoxy-6-phospho-D-gluconate. 6-Phospho-D-gluconate <=> 2-Dehydro-3-deoxy-6-phospho-D-gluconate + H2O (R02036, EC 4.2.1.12). Catalysed by phosphogluconate dehydratase: edd (KHX94_17790).
4) 2-Dehydro-3-deoxy-6-phospho-D-gluconate <=> D-Glyceraldehyde 3-phosphate + Pyruvate. Reaction R05605. No gene is listed for this step.

[Further reactions]
- 3-Hydroxypropionyl-CoA => Propenoyl-CoA. 3-Hydroxypropionyl-CoA <=> Propenoyl-CoA + H2O (R03045, EC 4.2.1.17). Catalysed by 3-hydroxyacyl-CoA dehydrogenase / enoyl-CoA hydratase / 3-hydroxybutyryl-CoA epimerase / enoyl-CoA isomerase: fadB (KHX94_08585).
- Crotonoyl-CoA <=> (S)-3-Hydroxybutanoyl-CoA. (S)-3-Hydroxybutanoyl-CoA <=> Crotonoyl-CoA + H2O (R03026, EC 4.2.1.17). Catalysed by 3-hydroxyacyl-CoA dehydrogenase / enoyl-CoA hydratase / 3-hydroxybutyryl-CoA epimerase / enoyl-CoA isomerase: fadB.
- (S)-3-Hydroxybutanoyl-CoA <=> Acetoacetyl-CoA. (S)-3-Hydroxybutanoyl-CoA + NAD+ <=> Acetoacetyl-CoA + NADH + H+ (R01975, EC 1.1.1.35). Catalysed by 3-hydroxyacyl-CoA dehydrogenase / enoyl-CoA hydratase / 3-hydroxybutyryl-CoA epimerase / enoyl-CoA isomerase: fadB.
- Pyruvate => Phosphoenolpyruvate. ATP + Pyruvate + H2O <=> AMP + Phosphoenolpyruvate + Orthophosphate (R00199, EC 2.7.9.2). Catalysed by pyruvate, water dikinase: ppsA (KHX94_19595).
- Acetoacetyl-CoA <=> (R)-3-Hydroxybutanoyl-CoA. (R)-3-Hydroxybutanoyl-CoA + NADP+ <=> Acetoacetyl-CoA + NADPH + H+ (R01977, EC 1.1.1.36). Catalysed by acetoacetyl-CoA reductase: KHX94_03310.
- Pyruvate => Oxaloacetate. ATP + Pyruvate + HCO3- <=> ADP + Orthophosphate + Oxaloacetate (R00344, EC 6.4.1.1). Catalysed by pyruvate carboxylase subunit A: KHX94_11945; pyruvate carboxylase subunit B: oadA (KHX94_11950).
- (S)-Malate <=> Pyruvate. (S)-Malate + NAD+ <=> Pyruvate + CO2 + NADH + H+ (R00214, EC 1.1.1.38). Catalysed by malate dehydrogenase (oxaloacetate-decarboxylating): KHX94_14195.
- Acetate => Acetyl-CoA. ATP + Acetate + CoA <=> AMP + Diphosphate + Acetyl-CoA (R00235, EC 6.2.1.1). Catalysed by acetyl-CoA synthetase: acs (KHX94_19665).
- CO2 => Formate. CO2 + Hydrogen <=> Formate (R12754, EC 1.17.98.5). Catalysed by formate dehydrogenase (hydrogenase) / hydrogen-dependent carbon dioxide reductase: fdhF (KHX94_03895).
- Formate + Tetrahydrofolate => 10-Formyltetrahydrofolate. Tetrahydrofolate + Formate + ATP <=> ADP + Orthophosphate + 10-Formyltetrahydrofolate (R00943, EC 6.3.4.3). Catalysed by formate--tetrahydrofolate ligase: KHX94_06380.
- 10-Formyltetrahydrofolate => 5,10-Methenyltetrahydrofolate. 5,10-Methenyltetrahydrofolate + H2O <=> 10-Formyltetrahydrofolate + H+ (R01655, EC 3.5.4.9). Catalysed by methylenetetrahydrofolate dehydrogenase (NADP+) / methenyltetrahydrofolate cyclohydrolase: folD (KHX94_16640).
- 5,10-Methenyltetrahydrofolate => 5,10-Methylenetetrahydrofolate. 5,10-Methylenetetrahydrofolate + NADP+ <=> 5,10-Methenyltetrahydrofolate + NADPH (R01220, EC 1.5.1.5). Catalysed by methylenetetrahydrofolate dehydrogenase (NADP+) / methenyltetrahydrofolate cyclohydrolase: folD.
- 5,10-Methylenetetrahydrofolate => 5-Methyltetrahydrofolate. 5-Methyltetrahydrofolate + NAD+ <=> 5,10-Methylenetetrahydrofolate + NADH + H+ (R07168, EC 1.5.1.54). Catalysed by methylenetetrahydrofolate reductase (NADH): metF (KHX94_11515).
- 3-Oxopropanoate => Acetyl-CoA. 3-Oxopropanoate + CoA + NAD+ <=> Acetyl-CoA + CO2 + NADH + H+ (R00705, EC 1.2.1.18, 1.2.1.27). Catalysed by malonate-semialdehyde dehydrogenase (acetylating) / methylmalonate-semialdehyde dehydrogenase: KHX94_16465.
- 3-Oxopropanoate => Acetyl-CoA. 3-Oxopropanoate + CoA + NADP+ <=> Acetyl-CoA + CO2 + NADPH + H+ (R00706, EC 1.2.1.18). Catalysed by malonate-semialdehyde dehydrogenase (acetylating) / methylmalonate-semialdehyde dehydrogenase: KHX94_16465.
- (S)-Malate <=> Pyruvate + CO2. (S)-Malate + NADP+ <=> Pyruvate + CO2 + NADPH + H+ (R00216, EC 1.1.1.40). Catalysed by malate dehydrogenase (oxaloacetate-decarboxylating)(NADP+): KHX94_11080.
- D-Ribose 5-phosphate <=> 5-Phospho-alpha-D-ribose 1-diphosphate. ATP + D-Ribose 5-phosphate <=> AMP + 5-Phospho-alpha-D-ribose 1-diphosphate (R01049, EC 2.7.6.1). Catalysed by ribose-phosphate pyrophosphokinase: KHX94_14750.
- (Z)-But-2-ene-1,2,3-tricarboxylate <=> (2S,3R)-3-Hydroxybutane-1,2,3-tricarboxylate. (2S,3R)-3-Hydroxybutane-1,2,3-tricarboxylate <=> (Z)-But-2-ene-1,2,3-tricarboxylate + H2O (R04425, EC 4.2.1.99). Catalysed by aconitate hydratase 2 / 2-methylisocitrate dehydratase: acnB.
- (S)-Malate <=> Acetyl-CoA + Glyoxylate. (S)-Malate + CoA <=> Acetyl-CoA + H2O + Glyoxylate (R00472, EC 2.3.3.9). Catalysed by malate synthase: aceB (KHX94_16275).
- Pyruvate => Acetyl-CoA. Pyruvate + CoA + NAD+ <=> Acetyl-CoA + CO2 + NADH + H+ (R00209, EC 1.2.1.104). Catalysed by dihydrolipoyl dehydrogenase: lpdA; pyruvate dehydrogenase E2 component (dihydrolipoyllysine-residue acetyltransferase): aceF (KHX94_07265).
- 2-Oxoglutarate => Succinyl-CoA. 2-Oxoglutarate + CoA + NAD+ <=> Succinyl-CoA + CO2 + NADH + H+ (R08549, EC 1.2.1.105). Catalysed by dihydrolipoyl dehydrogenase: lpdA.
- L-Serine => Ammonia + Pyruvate. L-Serine <=> Pyruvate + Ammonia (R00220, EC 4.3.1.17). Catalysed by L-serine dehydratase: KHX94_01945.
- Formate => CO2. Formate + NAD+ <=> H+ + CO2 + NADH (R00519, EC 1.17.1.9). Catalysed by formate dehydrogenase major subunit: KHX94_09615; formate dehydrogenase iron-sulfur subunit: fdh3B (KHX94_09620), fdxH (KHX94_11785); formate dehydrogenase subunit gamma: KHX94_09625, KHX94_09645, KHX94_10030.

[Modules complete in this genome]
- Cysteine biosynthesis, serine => cysteine (M00021)
- Citrate cycle, first carbon oxidation, oxaloacetate => 2-oxoglutarate (M00010)
- PRPP biosynthesis, ribose-5P => PRPP (M00005)
- Glycine cleavage system (M00621)
- Phosphate acetyltransferase-acetate kinase pathway, acetyl-CoA => acetate (M00579)
- CAM (Crassulacean acid metabolism), dark (M00168)
